iAF987 (SBRG/bigg_models_data): Membrane Lipid Metabolism
Organism: an organism or community that the file does not name
48 reactions and 38 genes.

reaction | equation | compartment | EC | gene rule | PMID
ACACT8r: acetyl-CoA acyltransferase (hexadecanoyl-CoA), (r) | 3-Oxooctadecanoyl-CoA + Coenzyme A <=> Acetyl-CoA + Palmitoyl-CoA (n-C16:0CoA) | cytosol | 2.3.1.16 | Gmet_2074 or Gmet_0144 or Gmet_2197 or Gmet_2213 or Gmet_2268 or Gmet_1719 or Gmet_3302 | -
ACACT1r: acetyl-CoA C-acetyltransferase | 2 Acetyl-CoA <=> Acetoacetyl-CoA + Coenzyme A | cytosol | 2.3.1.9 | Gmet_2213 or Gmet_1719 or Gmet_0144 or Gmet_2197 or Gmet_2268 or Gmet_2074 or Gmet_3302 | -
HACD1: 3-hydroxyacyl-CoA dehydrogenase (acetoacetyl-CoA) | Acetoacetyl-CoA + H+ + Nicotinamide adenine dinucleotide - reduced <=> (S)-3-Hydroxybutanoyl-CoA + Nicotinamide adenine dinucleotide | cytosol | 1.1.1.35 | Gmet_2203 or Gmet_1717 or Gmet_2072 or Gmet_2269 | -
ECOAH1: 3-hydroxyacyl-CoA dehydratase (3-hydroxybutanoyl-CoA) | (S)-3-Hydroxybutanoyl-CoA <=> Crotonoyl-CoA + H2O | cytosol | 4.2.1.17 | Gmet_1716 or Gmet_2071 or Gmet_2196 or Gmet_2224 or Gmet_2057 or Gmet_1572 or Gmet_2207 or Gmet_3305 or Gmet_2212 or Gmet_2195 or Gmet_3284 or Gmet_1575 or Gmet_2204 | -
ACOAD1f: acyl-CoA dehydrogenase (butanoyl-CoA) | Butanoyl-CoA + Flavin adenine dinucleotide oxidized <=> Crotonoyl-CoA + Flavin adenine dinucleotide reduced | cytosol | 1.3.99.2 | Gmet_1715 or Gmet_2199 or Gmet_1710 or Gmet_3306 or Gmet_3307 or Gmet_2198 or Gmet_2270 or Gmet_2211 | -
ACACT2r: acetyl-CoA C-acyltransferase (butanoyl-CoA) (r) | Acetyl-CoA + Butanoyl-CoA <=> 3-Oxohexanoyl-CoA + Coenzyme A | cytosol | 2.3.1.16 | Gmet_2074 or Gmet_0144 or Gmet_2197 or Gmet_2213 or Gmet_2268 or Gmet_1719 or Gmet_3302 | -
HACD2: 3-hydroxyacyl-CoA dehydrogenase (3-oxohexanoyl-CoA) | 3-Oxohexanoyl-CoA + H+ + Nicotinamide adenine dinucleotide - reduced <=> (S)-3-Hydroxyhexanoyl-CoA + Nicotinamide adenine dinucleotide | cytosol | 1.1.1.35 | Gmet_2203 or Gmet_1717 or Gmet_2072 or Gmet_2269 | -
ECOAH2: 3-hydroxyacyl-CoA dehydratase (3-hydroxyhexanoyl-CoA) | (S)-3-Hydroxyhexanoyl-CoA <=> H2O + trans-Hex-2-enoyl-CoA | cytosol | 4.2.1.17 | Gmet_1716 or Gmet_2204 or Gmet_2196 or Gmet_1572 or Gmet_3284 or Gmet_2071 or Gmet_2207 or Gmet_2195 or Gmet_2212 or Gmet_2224 or Gmet_2057 or Gmet_3305 or Gmet_1575 | -
ACOAD2f: acyl-CoA dehydrogenase (hexanoyl-CoA) | Flavin adenine dinucleotide oxidized + Hexanoyl-CoA (n-C6:0CoA) <=> Flavin adenine dinucleotide reduced + trans-Hex-2-enoyl-CoA | cytosol | 1.3.99.3 | Gmet_1715 or Gmet_2199 or Gmet_1710 or Gmet_3306 or Gmet_3307 or Gmet_2198 or Gmet_2270 or Gmet_2211 | -
ACACT3r: acetyl-CoA C-acyltransferase (hexanoyl-CoA) (r) | Acetyl-CoA + Hexanoyl-CoA (n-C6:0CoA) <=> 3-Oxooctanoyl-CoA + Coenzyme A | cytosol | 2.3.1.16 | Gmet_2074 or Gmet_0144 or Gmet_2197 or Gmet_2213 or Gmet_2268 or Gmet_1719 or Gmet_3302 | -
HACD3: 3-hydroxyacyl-CoA dehydrogenase (3-oxooctanoyl-CoA) | 3-Oxooctanoyl-CoA + H+ + Nicotinamide adenine dinucleotide - reduced <=> (S)-3-Hydroxyoctanoyl-CoA + Nicotinamide adenine dinucleotide | cytosol | 1.1.1.35 | Gmet_2203 or Gmet_1717 or Gmet_2072 or Gmet_2269 | -
ECOAH3: 3-hydroxyacyl-CoA dehydratase (3-hydroxyoctanoyl-CoA) | (S)-3-Hydroxyoctanoyl-CoA <=> H2O + trans-Oct-2-enoyl-CoA | cytosol | 4.2.1.17 | Gmet_1716 or Gmet_2204 or Gmet_2196 or Gmet_1572 or Gmet_3284 or Gmet_2071 or Gmet_2207 or Gmet_2195 or Gmet_2212 or Gmet_2224 or Gmet_2057 or Gmet_3305 or Gmet_1575 | -
ACOAD3f: acyl-CoA dehydrogenase (octanoyl-CoA) | Flavin adenine dinucleotide oxidized + Octanoyl-CoA (n-C8:0CoA) <=> Flavin adenine dinucleotide reduced + trans-Oct-2-enoyl-CoA | cytosol | 1.3.99.3 | Gmet_1715 or Gmet_2199 or Gmet_1710 or Gmet_3306 or Gmet_3307 or Gmet_2198 or Gmet_2270 or Gmet_2211 | -
ACACT4r: acetyl-CoA C-acyltransferase (octanoyl-CoA) (r) | Acetyl-CoA + Octanoyl-CoA (n-C8:0CoA) <=> 3-Oxodecanoyl-CoA + Coenzyme A | cytosol | 2.3.1.16 | Gmet_2074 or Gmet_0144 or Gmet_2197 or Gmet_2213 or Gmet_2268 or Gmet_1719 or Gmet_3302 | -
HACD4: 3-hydroxyacyl-CoA dehydrogenase (3-oxodecanoyl-CoA) | 3-Oxodecanoyl-CoA + H+ + Nicotinamide adenine dinucleotide - reduced <=> (S)-3-Hydroxydecanoyl-CoA + Nicotinamide adenine dinucleotide | cytosol | 1.1.1.35 | Gmet_2203 or Gmet_1717 or Gmet_2072 or Gmet_2269 | -
ECOAH4: 3-hydroxyacyl-CoA dehydratase (3-hydroxydecanoyl-CoA) | (S)-3-Hydroxydecanoyl-CoA <=> trans-Dec-2-enoyl-CoA + H2O | cytosol | 4.2.1.17 | Gmet_1716 or Gmet_2204 or Gmet_2196 or Gmet_1572 or Gmet_3284 or Gmet_2071 or Gmet_2207 or Gmet_2195 or Gmet_2212 or Gmet_2224 or Gmet_2057 or Gmet_3305 or Gmet_1575 | -
ACOAD4f: acyl-CoA dehydrogenase (decanoyl-CoA) | Decanoyl-CoA (n-C10:0CoA) + Flavin adenine dinucleotide oxidized <=> trans-Dec-2-enoyl-CoA + Flavin adenine dinucleotide reduced | cytosol | 1.3.99.3 | Gmet_1715 or Gmet_2199 or Gmet_1710 or Gmet_3306 or Gmet_3307 or Gmet_2198 or Gmet_2270 or Gmet_2211 | -
ACACT5r: acetyl-CoA C-acyltransferase (decanoyl-CoA) (r) | Acetyl-CoA + Decanoyl-CoA (n-C10:0CoA) <=> 3-Oxododecanoyl-CoA + Coenzyme A | cytosol | 2.3.1.16 | Gmet_2074 or Gmet_0144 or Gmet_2197 or Gmet_2213 or Gmet_2268 or Gmet_1719 or Gmet_3302 | -
HACD5: 3-hydroxyacyl-CoA dehydrogenase (3-oxododecanoyl-CoA) | 3-Oxododecanoyl-CoA + H+ + Nicotinamide adenine dinucleotide - reduced <=> (S)-3-Hydroxydodecanoyl-CoA + Nicotinamide adenine dinucleotide | cytosol | 1.1.1.35 | Gmet_2203 or Gmet_1717 or Gmet_2072 or Gmet_2269 | -
ECOAH5: 3-hydroxyacyl-CoA dehydratase (3-hydroxydodecanoyl-CoA) | (S)-3-Hydroxydodecanoyl-CoA <=> trans-Dodec-2-enoyl-CoA + H2O | cytosol | 4.2.1.17 | Gmet_1716 or Gmet_2071 or Gmet_2196 or Gmet_2224 or Gmet_2057 or Gmet_1572 or Gmet_2207 or Gmet_3305 or Gmet_2212 or Gmet_2195 or Gmet_3284 or Gmet_1575 or Gmet_2204 | -
ACOAD5f: acyl-CoA dehydrogenase (dodecanoyl-CoA) | Dodecanoyl-CoA (n-C12:0CoA) + Flavin adenine dinucleotide oxidized <=> trans-Dodec-2-enoyl-CoA + Flavin adenine dinucleotide reduced | cytosol | 1.3.99.3 | Gmet_1715 or Gmet_2199 or Gmet_1710 or Gmet_3306 or Gmet_3307 or Gmet_2198 or Gmet_2270 or Gmet_2211 | -
ACACT6r: acetyl-CoA C-acyltransferase (dodecanoyl-CoA) (r) | Acetyl-CoA + Dodecanoyl-CoA (n-C12:0CoA) <=> 3-Oxotetradecanoyl-CoA + Coenzyme A | cytosol | 2.3.1.16 | Gmet_2074 or Gmet_0144 or Gmet_2197 or Gmet_2213 or Gmet_2268 or Gmet_1719 or Gmet_3302 | -
HACD6: 3-hydroxyacyl-CoA dehydrogenase (3-oxotetradecanoyl-CoA) | 3-Oxotetradecanoyl-CoA + H+ + Nicotinamide adenine dinucleotide - reduced <=> (S)-3-Hydroxytetradecanoyl-CoA + Nicotinamide adenine dinucleotide | cytosol | 1.1.1.35 | Gmet_2203 or Gmet_1717 or Gmet_2072 or Gmet_2269 | -
ECOAH6: 3-hydroxyacyl-CoA dehydratase (3-hydroxytetradecanoyl-CoA) | (S)-3-Hydroxytetradecanoyl-CoA <=> H2O + trans-Tetradec-2-enoyl-CoA | cytosol | 4.2.1.17 | Gmet_1716 or Gmet_2204 or Gmet_2196 or Gmet_1572 or Gmet_3284 or Gmet_2071 or Gmet_2207 or Gmet_2195 or Gmet_2212 or Gmet_2224 or Gmet_2057 or Gmet_3305 or Gmet_1575 | -
ACOAD6f: acyl-CoA dehydrogenase (tetradecanoyl-CoA) | Flavin adenine dinucleotide oxidized + Tetradecanoyl-CoA (n-C14:0CoA) <=> Flavin adenine dinucleotide reduced + trans-Tetradec-2-enoyl-CoA | cytosol | 1.3.99.3 | Gmet_1715 or Gmet_2199 or Gmet_1710 or Gmet_3306 or Gmet_3307 or Gmet_2198 or Gmet_2270 or Gmet_2211 | -
CTECOAI6: 3-cis-2-trans-enoyl-CoA isomerase | Tetradecenoyl-CoA (n-C14:1CoA) <=> trans-Tetradec-2-enoyl-CoA | cytosol | 5.3.3.8 | Gmet_1716 or Gmet_2071 or Gmet_1572 or Gmet_2207 or Gmet_3305 or Gmet_2212 or Gmet_2195 or Gmet_3284 or Gmet_1575 or Gmet_2204 or Gmet_2196 or Gmet_2224 or Gmet_2057 | -
ACACT7r: acetyl-CoA C-acyltransferase (tetradecanoyl-CoA) (r) | Acetyl-CoA + Tetradecanoyl-CoA (n-C14:0CoA) <=> 3-Oxohexadecanoyl-CoA + Coenzyme A | cytosol | 2.3.1.16 | Gmet_2074 or Gmet_0144 or Gmet_2197 or Gmet_2213 or Gmet_2268 or Gmet_1719 or Gmet_3302 | -
HACD7: 3-hydroxyacyl-CoA dehydrogenase (3-oxohexadecanoyl-CoA) | 3-Oxohexadecanoyl-CoA + H+ + Nicotinamide adenine dinucleotide - reduced <=> (S)-3-Hydroxyhexadecanoyl-CoA + Nicotinamide adenine dinucleotide | cytosol | 1.1.1.35 | Gmet_2203 or Gmet_1717 or Gmet_2072 or Gmet_2269 | -
ECOAH7: 3-hydroxyacyl-CoA dehydratase (3-hydroxyhexadecanoyl-CoA) | (S)-3-Hydroxyhexadecanoyl-CoA <=> H2O + trans-Hexadec-2-enoyl-CoA | cytosol | 4.2.1.17 | Gmet_1716 or Gmet_2204 or Gmet_2196 or Gmet_1572 or Gmet_3284 or Gmet_2071 or Gmet_2207 or Gmet_2195 or Gmet_2212 or Gmet_2224 or Gmet_2057 or Gmet_3305 or Gmet_1575 | -
ACOAD7f: acyl-CoA dehydrogenase (hexadecanoyl-CoA) | Flavin adenine dinucleotide oxidized + Palmitoyl-CoA (n-C16:0CoA) <=> Flavin adenine dinucleotide reduced + trans-Hexadec-2-enoyl-CoA | cytosol | 1.3.99.3 | Gmet_1715 or Gmet_2199 or Gmet_1710 or Gmet_3306 or Gmet_3307 or Gmet_2198 or Gmet_2270 or Gmet_2211 | -
CTECOAI7: 3-cis-2-trans-enoyl-CoA isomerase | Hexadecenoyl-CoA (n-C16:1CoA) <=> trans-Hexadec-2-enoyl-CoA | cytosol | 5.3.3.8 | Gmet_1716 or Gmet_2071 or Gmet_1572 or Gmet_2207 or Gmet_3305 or Gmet_2212 or Gmet_2195 or Gmet_3284 or Gmet_1575 or Gmet_2204 or Gmet_2196 or Gmet_2224 or Gmet_2057 | -
VCACT: acetyl-CoA C-acyltransferase (3-oxovaleryl-CoA) | Acetyl-CoA + Propanoyl-CoA <=> 3-Ocopentanoyl-CoA + Coenzyme A | cytosol | - | Gmet_2074 or Gmet_0144 or Gmet_2197 or Gmet_2213 or Gmet_2268 or Gmet_1719 or Gmet_3302 | -
HVCD: 3-hydroxyacyl-CoA dehydrogenase (3-hydroxyacyl-CoA dehydrogenase (3-oxovaleryl-CoA)) | 3-Ocopentanoyl-CoA + H+ + Nicotinamide adenine dinucleotide - reduced <=> 3-Hydroxypentoyl-CoA + Nicotinamide adenine dinucleotide | cytosol | - | Gmet_2203 or Gmet_1717 or Gmet_2269 or Gmet_2072 | -
VECOAH: 3-hydroxyacyl-CoA dehydratase (3-hydroxypentanoyl-CoA) | 3-Hydroxypentoyl-CoA <=> H2O + Pent-2-enoyl-CoA | cytosol | 4.2.1.17 | Gmet_1716 or Gmet_2071 or Gmet_2196 or Gmet_2224 or Gmet_2057 or Gmet_1572 or Gmet_2207 or Gmet_3305 or Gmet_2212 or Gmet_2195 or Gmet_3284 or Gmet_1575 or Gmet_2204 | -
FACOAL100t2pp: fatty-acid-CoA ligase (decanoate transport via vectoral Co-A coupling) | ATP [cytosol] + Coenzyme A [cytosol] + Decanoate (n-C10:0) [periplasm] + H+ [periplasm] => AMP [cytosol] + Decanoyl-CoA (n-C10:0CoA) [cytosol] + H+ [cytosol] + Diphosphate [cytosol] | several | 6.2.1.3 | Gmet_0256 or Gmet_2229 or Gmet_2692 or Gmet_2246 or Gmet_1469 or Gmet_2252 | -
FACOAL120t2pp: fatty-acid-CoA ligase (dodecanoate transport via vectoral Co-A coupling) | ATP [cytosol] + Coenzyme A [cytosol] + Dodecanoate (n-C12:0) [periplasm] + H+ [periplasm] => AMP [cytosol] + Dodecanoyl-CoA (n-C12:0CoA) [cytosol] + H+ [cytosol] + Diphosphate [cytosol] | several | 6.2.1.3 | Gmet_0256 or Gmet_2229 or Gmet_2692 or Gmet_2246 or Gmet_1469 or Gmet_2252 | -
FACOAL140t2pp: fatty-acid-CoA ligase (tetradecanoate transport via vectoral Co-A coupling) | ATP [cytosol] + Coenzyme A [cytosol] + H+ [periplasm] + tetradecanoate (n-C14:0) [periplasm] => AMP [cytosol] + H+ [cytosol] + Diphosphate [cytosol] + Tetradecanoyl-CoA (n-C14:0CoA) [cytosol] | several | 6.2.1.3 | Gmet_0256 or Gmet_2229 or Gmet_2692 or Gmet_2246 or Gmet_1469 or Gmet_2252 | -
FACOAL141t2pp: fatty-acid-CoA ligase (tetradecenoate transport via vectoral Co-A coupling) | ATP [cytosol] + Coenzyme A [cytosol] + H+ [periplasm] + tetradecenoate (n-C14:1) [periplasm] => AMP [cytosol] + H+ [cytosol] + Diphosphate [cytosol] + Tetradecenoyl-CoA (n-C14:1CoA) [cytosol] | several | 6.2.1.3 | Gmet_0256 or Gmet_2229 or Gmet_2692 or Gmet_2246 or Gmet_1469 or Gmet_2252 | -
FACOAL160t2pp: fatty-acid-CoA ligase (hexadecanoate transport via vectoral Co-A coupling) | ATP [cytosol] + Coenzyme A [cytosol] + H+ [periplasm] + Hexadecanoate (n-C16:0) [periplasm] => AMP [cytosol] + H+ [cytosol] + Palmitoyl-CoA (n-C16:0CoA) [cytosol] + Diphosphate [cytosol] | several | 6.2.1.3 | Gmet_0256 or Gmet_2229 or Gmet_2692 or Gmet_2246 or Gmet_1469 or Gmet_2252 | -
FACOAL161t2pp: fatty-acid-CoA ligase (hexadecenoate transport via vectoral Co-A coupling) | ATP [cytosol] + Coenzyme A [cytosol] + H+ [periplasm] + Hexadecenoate (n-C16:1) [periplasm] => AMP [cytosol] + H+ [cytosol] + Hexadecenoyl-CoA (n-C16:1CoA) [cytosol] + Diphosphate [cytosol] | several | 6.2.1.3 | Gmet_0256 or Gmet_2229 or Gmet_2692 or Gmet_2246 or Gmet_1469 or Gmet_2252 | -
FACOAL180t2pp: fatty-acid-CoA ligase (octadecanoate transport via vectoral Co-A coupling) | ATP [cytosol] + Coenzyme A [cytosol] + H+ [periplasm] + octadecanoate (n-C18:0) [periplasm] => AMP [cytosol] + H+ [cytosol] + Diphosphate [cytosol] + Stearoyl-CoA (n-C18:0CoA) [cytosol] | several | 6.2.1.3 | Gmet_0256 or Gmet_2229 or Gmet_2692 or Gmet_2246 or Gmet_1469 or Gmet_2252 | -
ACOAD8f: acyl-CoA dehydrogenase (octadecanoyl-CoA) | Flavin adenine dinucleotide oxidized + Stearoyl-CoA (n-C18:0CoA) <=> Flavin adenine dinucleotide reduced + trans-Octadec-2-enoyl-CoA | cytosol | 1.3.99.3 | Gmet_1715 or Gmet_2199 or Gmet_1710 or Gmet_3306 or Gmet_3307 or Gmet_2198 or Gmet_2270 or Gmet_2211 | -
CTECOAI8: 3-cis-2-trans-enoyl-CoA isomerase | Octadecenoyl-CoA (n-C18:1CoA) <=> trans-Octadec-2-enoyl-CoA | cytosol | 5.3.3.8 | Gmet_1716 or Gmet_2071 or Gmet_1572 or Gmet_2207 or Gmet_3305 or Gmet_2212 or Gmet_2195 or Gmet_3284 or Gmet_1575 or Gmet_2204 or Gmet_2196 or Gmet_2224 or Gmet_2057 | -
ECOAH8: 3-hydroxyacyl-CoA dehydratase (3-hydroxyoctadecanoyl-CoA) | (S)-3-Hydroxyoctadecanoyl-CoA <=> H2O + trans-Octadec-2-enoyl-CoA | cytosol | 4.2.1.17 | Gmet_1716 or Gmet_2071 or Gmet_2196 or Gmet_2224 or Gmet_2057 or Gmet_1572 or Gmet_2207 or Gmet_3305 or Gmet_2212 or Gmet_2195 or Gmet_3284 or Gmet_1575 or Gmet_2204 | -
FACOAL181t2pp: fatty-acid-CoA ligase (octadecenoate transport via vectoral Co-A coupling) | ATP [cytosol] + Coenzyme A [cytosol] + H+ [periplasm] + octadecenoate (n-C18:1) [periplasm] => AMP [cytosol] + H+ [cytosol] + Octadecenoyl-CoA (n-C18:1CoA) [cytosol] + Diphosphate [cytosol] | several | 6.2.1.3 | Gmet_0256 or Gmet_2229 or Gmet_2692 or Gmet_2246 or Gmet_1469 or Gmet_2252 | -
FACOAL60t2pp: fatty-acid-CoA ligase (hexanoate transport via vectoral Co-A coupling) | ATP [cytosol] + Coenzyme A [cytosol] + H+ [periplasm] + Hexanoate (n-C6:0) [periplasm] => AMP [cytosol] + H+ [cytosol] + Hexanoyl-CoA (n-C6:0CoA) [cytosol] + Diphosphate [cytosol] | several | 6.2.1.3 | Gmet_0256 or Gmet_2229 or Gmet_2692 or Gmet_2246 or Gmet_1469 or Gmet_2252 | -
FACOAL80t2pp: fatty-acid-CoA ligase (octanoate transport via vectoral Co-A coupling) | ATP [cytosol] + Coenzyme A [cytosol] + H+ [periplasm] + octanoate (n-C8:0) [periplasm] => AMP [cytosol] + H+ [cytosol] + Octanoyl-CoA (n-C8:0CoA) [cytosol] + Diphosphate [cytosol] | several | 6.2.1.3 | Gmet_0256 or Gmet_2229 or Gmet_2692 or Gmet_2246 or Gmet_1469 or Gmet_2252 | -
HACD8: 3-hydroxyacyl-CoA dehydrogenase (3-oxooctadecanoyl-CoA), peroxisomal | 3-Oxooctadecanoyl-CoA + H+ + Nicotinamide adenine dinucleotide - reduced <=> (S)-3-Hydroxyoctadecanoyl-CoA + Nicotinamide adenine dinucleotide | cytosol | 1.1.1.35 | Gmet_2203 or Gmet_1717 or Gmet_2072 or Gmet_2269 | -